One subsystem of 1382926.3 (emmamglass/Bacterial_Pathogens_GENRE_Database), a genome-scale metabolic model of Helicobacter pylori oki828: 9 reactions and 6 genes.
The model file names no subsystems; reactions are grouped by the subsystem or pathway that their identifiers have in BiGG, VMH, KEGG or MetaCyc, so a group may be only a fragment of its pathway.
Gene identifiers with a prefix, such as hpye:HPOKI154_04080, appear to be sequence matches in KEGG and can belong to other species.

1. GTP 7,8-8,9-dihydrolase (diphosphate-forming), EC 3.5.4.25
   3 H2O + GTP => 2,5-Diamino-6-(5'-phosphoribosylamino)-4-pyrimidineone + PPi + Formate + 3 H+  (cytosol)
   Genes: hpye:HPOKI154_04080 or hpye:HPOKI154_04090

2. 2,5-Diamino-6-hydroxy-4-(5-phosphoribosylamino)-pyrimidine 2-aminohydrolase, EC 3.5.4.26
   H2O + H+ + 2,5-Diamino-6-(5'-phosphoribosylamino)-4-pyrimidineone => 5-Amino-6--5-phosphoribosylaminouracil + NH3  (cytosol)
   Genes: hpyh:HPOKI828_07550

3. 5-Amino-6-(5-Phosphoribitylamino)Uracil:Nadp+ 1'-Oxidoreductase, EC 1.1.1.193
   5-Amino-6--5-phosphoribitylaminouracil + NADP <=> NADPH + H+ + 5-Amino-6--5-phosphoribosylaminouracil  (cytosol)
   Genes: hpyh:HPOKI828_07550

4. 3,4-Dihydroxy-2-butanone 4-phosphate synthase, EC 4.1.99.12
   D-Ribulose5-phosphate => 3-4-dihydroxy-2-butanone4-phosphate + Formate + H+  (cytosol)
   Genes: hpye:HPOKI154_04090

5. 5-amino-6-(D-ribitylamino)uracil butanedionetransferase, EC 2.5.1.78
   4--1-D-Ribitylamino-5-aminouracil + 3-4-dihydroxy-2-butanone4-phosphate => 6-7-Dimethyl-8--1-D-ribityllumazine + 2 H2O + Phosphate + H+  (cytosol)
   Genes: hpyg:HPOKI673_08045

6. 6,7-Dimethyl-8-(1-D-ribityl)lumazine:6,7-dimethyl-8-(1-D-ribityl), EC 2.5.1.9
   H+ + 2 6-7-Dimethyl-8--1-D-ribityllumazine => Riboflavin + 4--1-D-Ribitylamino-5-aminouracil  (cytosol)
   Genes: hpye:HPOKI154_00080

7. ATP:riboflavin 5'-phosphotransferase, EC 2.7.1.26
   ATP + Riboflavin <=> ADP + FMN  (cytosol)
   Genes: hpye:HPOKI154_01910

8. ATP:FMN adenylyltransferase, EC 2.7.7.2
   ATP + FMN => PPi + FAD  (cytosol)
   Genes: hpye:HPOKI154_01910

9. 5-amino-6-(5-phosphoribitylamino)uracil phosphatase, EC 3.1.3.-, 3.1.3.104
   H2O + 5-Amino-6--5-phosphoribitylaminouracil => Phosphate + 4--1-D-Ribitylamino-5-aminouracil  (cytosol)

Subsystem: Riboflavin metabolism